One subsystem of Dino_base (Unsaif/metabolic_modelling_advancements), a genome-scale metabolic model of an organism or community that the file does not name: 3 reactions and 4 genes.
The model file names no subsystems; reactions are grouped by the subsystem or pathway that their identifiers have in BiGG, VMH, KEGG or MetaCyc, so a group may be only a fragment of its pathway.

reaction | equation | compartment | EC | gene rule | PMID
Choline dehydrogenase | Choline + Nicotinamide adenine dinucleotide -> Betaine aldehyde + H+ + Nicotinamide adenine dinucleotide - reduced | cytosol | 1.1.1.1 | WP_012177481.1 | -
D amino acid oxidase | D-Alanine + H2O + O2 -> Hydrogen peroxide + Ammonium + Pyruvate | cytosol | 1.4.3.3 | WP_012176835.1 | -
G glutamyltransferase | L-Alanine + Reduced glutathione -> Cys-Gly + 5 L Glutamyl L alanine | cytosol | 2.3.2.2 | WP_012187471.1 and WP_085930407.1 | -

Subsystem: Other Amino Acid Metabolism